Membrane Lipid Metabolism in Limosilactobacillus reuteri
Subsystem of Lreu_draft_3_refined_part02 (Lactobacillus_reuteri_MM41A_GEM), a genome-scale metabolic model of Limosilactobacillus reuteri. It holds 25 reactions and 26 genes.
The model file names no subsystems; reactions are grouped by the subsystem or pathway that their identifiers have in BiGG, VMH, KEGG or MetaCyc, so a group may be only a fragment of its pathway.

1. Acetyl-CoA C-acetyltransferase, EC 2.3.1.9
   2 Acetyl-CoA ⇌ Acetoacetyl-CoA + CoA  (cytosol)
   Genes: b2342_missing or MBLCLPDI_00057 or b3845_missing

2. 3-hydroxyacyl-CoA dehydrogenase (acetoacetyl-CoA), EC 1.1.1.35
   Acetoacetyl-CoA + H+ + NADH ⇌ (S)-3-Hydroxybutanoyl-CoA + NAD+  (cytosol)
   Genes: MBLCLPDI_00109 or b2341_missing

3. 3-hydroxyacyl-CoA dehydratase (3-hydroxybutanoyl-CoA), EC 4.2.1.150, 4.2.1.17, 4.2.1.55
   (S)-3-Hydroxybutanoyl-CoA ⇌ Crotonoyl-CoA + H2O  (cytosol)
   Genes: b2341_missing or MBLCLPDI_00109

4. Acetyl-CoA carboxylase, EC 6.4.1.2
   Acetyl-CoA + ATP + Bicarbonate → ADP + H+ + Malonyl CoA + Phosphate  (cytosol)
   Genes: (MBLCLPDI_01079 and LLMG_RS08940_missing and MBLCLPDI_01078 and MBLCLPDI_01080 and (MBLCLPDI_00822 or LLMG_RS10805_missing)) or (MBLCLPDI_01080 and MBLCLPDI_01079 and b3255_missing and MBLCLPDI_01078) or (MBLCLPDI_00822 and MBLCLPDI_01082 and MBLCLPDI_01078 and MBLCLPDI_01079 and MBLCLPDI_01080) or (lp_0592_missing and (lp_0362_missing or lp_0589_missing) and lp_0590_missing and lp_0591_missing and (MBLCLPDI_00822 or lp_0854_missing)) or (MBLCLPDI_01078 and (lp_1676_missing or lp_0362_missing) and MBLCLPDI_01080 and MBLCLPDI_01079 and (MBLCLPDI_00822 or lp_0854_missing))

5. Malonyl-CoA:[acyl-carrier-protein] S-malonyltransferase, EC 2.3.1.85, 2.3.1.86, 2.3.1.0, 2.3.1.-, 2.3.1.39
   Acyl carrier protein + Malonyl CoA ⇌ CoA + Malonyl acyl carrier protein  (cytosol)
   Genes: MBLCLPDI_01085

6. Beta-ketoacyl-ACP synthase, EC 2.3.1.85, 2.3.1.179, 2.3.1.86, 2.3.1.-, 2.3.1.41, 2.3.1.180
   Acetyl-ACP + H+ + Malonyl acyl carrier protein → Acyl carrier protein + Acetoacetyl acyl carrier protein + CO2  (cytosol)
   Genes: b2323_missing or MBLCLPDI_01083

7. Acetyl-CoA ACP transacylase, EC 2.3.1.-, 2.3.1.179, 2.3.1.180, 2.3.1.38, 2.3.1.41, 2.3.1.85, 2.3.1.86
   Acyl carrier protein + Acetyl-CoA ⇌ Acetyl-ACP + CoA  (cytosol)
   Genes: b1094_missing and MBLCLPDI_01087

8. Beta-ketoacyl-ACP synthase (2), EC 2.3.1.180
   Acetyl-CoA + H+ + Malonyl acyl carrier protein → Acetoacetyl acyl carrier protein + CO2 + CoA  (cytosol)
   Genes: lp_0588_missing or MBLCLPDI_01087

9. 3-cis-2-trans-enoyl-CoA isomerase, EC 5.3.3.8
   Tetradecenoyl-CoA (n-C14:1CoA) ⇌ Trans-Tetradec-2-enoyl-CoA  (cytosol)
   Genes: MBLCLPDI_00109

10. 3-hydroxyacyl-CoA dehydratase (3-hydroxytetradecanoyl-CoA), EC 4.2.1.17, 4.2.1.74
   (S)-3-Hydroxytetradecanoyl-CoA ⇌ H2O + Trans-Tetradec-2-enoyl-CoA  (cytosol)
   Genes: b2341_missing or MBLCLPDI_00109

11. 3-cis-2-trans-enoyl-CoA isomerase, EC 5.3.3.8
   Hexadecenoyl-CoA (n-C16:1CoA) ⇌ Trans-Hexadec-2-enoyl-CoA  (cytosol)
   Genes: MBLCLPDI_00109

12. 3-hydroxyacyl-CoA dehydratase (3-hydroxyhexadecanoyl-CoA), EC 4.2.1.17, 4.2.1.74
   (S)-3-Hydroxyhexadecanoyl-CoA ⇌ H2O + Trans-Hexadec-2-enoyl-CoA  (cytosol)
   Genes: b2341_missing or MBLCLPDI_00109

13. 3-cis-2-trans-enoyl-CoA isomerase, EC 5.3.3.8
   Octadecenoyl-CoA (n-C18:1CoA) ⇌ Trans-Octadec-2-enoyl-CoA  (cytosol)
   Genes: MBLCLPDI_00109

14. 3-hydroxyacyl-CoA dehydratase (3-hydroxyoctadecanoyl-CoA), EC 4.2.1.134, 4.2.1.17
   (S)-3-Hydroxyoctadecanoyl-CoA ⇌ H2O + Trans-Octadec-2-enoyl-CoA  (cytosol)
   Genes: b2341_missing or MBLCLPDI_00109

15. 3-hydroxyacyl-CoA dehydrogenase (3-oxohexanoyl-CoA), EC 1.1.1.211, 1.1.1.35
   3-Oxohexanoyl-CoA + H+ + NADH ⇌ (S)-3-Hydroxyhexanoyl-CoA + NAD+  (cytosol)
   Genes: MBLCLPDI_00109 or b2341_missing

16. 3-hydroxyacyl-CoA dehydratase (3-hydroxyhexanoyl-CoA), EC 4.2.1.17, 4.2.1.74
   (S)-3-Hydroxyhexanoyl-CoA ⇌ H2O + Trans-Hex-2-enoyl-CoA  (cytosol)
   Genes: b2341_missing or MBLCLPDI_00109

17. 3-hydroxyacyl-CoA dehydrogenase (3-oxooctanoyl-CoA), EC 1.1.1.211, 1.1.1.35
   3-Oxooctanoyl-CoA + H+ + NADH ⇌ (S)-3-Hydroxyoctanoyl-CoA + NAD+  (cytosol)
   Genes: MBLCLPDI_00109 or b2341_missing

18. 3-hydroxyacyl-CoA dehydratase (3-hydroxyoctanoyl-CoA), EC 4.2.1.17, 4.2.1.74
   (S)-3-Hydroxyoctanoyl-CoA ⇌ H2O + Trans-Oct-2-enoyl-CoA  (cytosol)
   Genes: b2341_missing or MBLCLPDI_00109

19. 3-hydroxyacyl-CoA dehydrogenase (3-oxodecanoyl-CoA), EC 1.1.1.211, 1.1.1.35
   3-Oxodecanoyl-CoA + H+ + NADH ⇌ (S)-3-Hydroxydecanoyl-CoA + NAD+  (cytosol)
   Genes: MBLCLPDI_00109 or b2341_missing

20. 3-hydroxyacyl-CoA dehydratase (3-hydroxydecanoyl-CoA), EC 4.2.1.17, 4.2.1.74
   (S)-3-Hydroxydecanoyl-CoA ⇌ Trans-Dec-2-enoyl-CoA + H2O  (cytosol)
   Genes: b2341_missing or MBLCLPDI_00109

21. 3-hydroxyacyl-CoA dehydrogenase (3-oxododecanoyl-CoA), EC 1.1.1.211, 1.1.1.35
   3-Oxododecanoyl-CoA + H+ + NADH ⇌ (S)-3-Hydroxydodecanoyl-CoA + NAD+  (cytosol)
   Genes: MBLCLPDI_00109 or b2341_missing

22. 3-hydroxyacyl-CoA dehydratase (3-hydroxydodecanoyl-CoA), EC 4.2.1.17, 4.2.1.74
   (S)-3-Hydroxydodecanoyl-CoA ⇌ Trans-Dodec-2-enoyl-CoA + H2O  (cytosol)
   Genes: b2341_missing or MBLCLPDI_00109

23. 3-hydroxyacyl-CoA dehydrogenase (3-oxotetradecanoyl-CoA), EC 1.1.1.211, 1.1.1.35
   3-Oxotetradecanoyl-CoA + H+ + NADH ⇌ (S)-3-Hydroxytetradecanoyl-CoA + NAD+  (cytosol)
   Genes: MBLCLPDI_00109 or b2341_missing

24. 3-hydroxyacyl-CoA dehydrogenase (3-oxohexadecanoyl-CoA), EC 1.1.1.211, 1.1.1.35
   3-Oxohexadecanoyl-CoA + H+ + NADH ⇌ (S)-3-Hydroxyhexadecanoyl-CoA + NAD+  (cytosol)
   Genes: b2341_missing or MBLCLPDI_00109

25. 3-hydroxyacyl-CoA dehydrogenase (3-oxooctadecanoyl-CoA), peroxisomal, EC 1.1.1.35
   3-Oxooctadecanoyl-CoA + H+ + NADH ⇌ (S)-3-Hydroxyoctadecanoyl-CoA + NAD+  (cytosol)
   Genes: MBLCLPDI_00109 or b2341_missing